Transport [c, mm] in Saccharomyces cerevisiae S288C
Subsystem of The Consensus Genome-Scale Metabolic Model of Yeast (hongzhonglu/digital_cell_course), a genome-scale metabolic model of Saccharomyces cerevisiae S288C. It holds 14 reactions.

reaction | equation | compartment | EC | gene rule | PMID
H2O transport, cytoplasm-mitochondrial membrane | H2O [cytoplasm] <=> H2O [mitochondrial membrane] | several | - | - | -
carbon dioxide transport, cytoplasm-mitochondrial membrane | CO2 [cytoplasm] <=> CO2 [mitochondrial membrane] | several | - | - | -
palmitoleoyl-CoA transport, cytoplasm-mitochondrial membrane | palmitoleoyl-CoA(4-) [cytoplasm] <=> palmitoleoyl-CoA(4-) [mitochondrial membrane] | several | - | - | -
oleoyl-CoA transport, cytoplasm-mitochondrial membrane | oleoyl-CoA [cytoplasm] <=> oleoyl-CoA [mitochondrial membrane] | several | - | - | -
diglyceride (1-16:0, 2-16:1) transport, mitochondrial membrane-cytoplasm | diglyceride (1-16:0, 2-16:1) [mitochondrial membrane] <=> diglyceride (1-16:0, 2-16:1) [cytoplasm] | several | - | - | -
diglyceride (1-16:1, 2-16:1) transport, mitochondrial membrane-cytoplasm | diglyceride (1-16:1, 2-16:1) [mitochondrial membrane] <=> diglyceride (1-16:1, 2-16:1) [cytoplasm] | several | - | - | -
diglyceride (1-18:0, 2-16:1) transport, mitochondrial membrane-cytoplasm | diglyceride (1-18:0, 2-16:1) [mitochondrial membrane] <=> diglyceride (1-18:0, 2-16:1) [cytoplasm] | several | - | - | -
diglyceride (1-18:1, 2-16:1) transport, mitochondrial membrane-cytoplasm | diglyceride (1-18:1, 2-16:1) [mitochondrial membrane] <=> diglyceride (1-18:1, 2-16:1) [cytoplasm] | several | - | - | -
diglyceride (1-16:0, 2-18:1) transport, mitochondrial membrane-cytoplasm | diglyceride (1-16:0, 2-18:1) [mitochondrial membrane] <=> diglyceride (1-16:0, 2-18:1) [cytoplasm] | several | - | - | -
diglyceride (1-16:1, 2-18:1) transport, mitochondrial membrane-cytoplasm | diglyceride (1-16:1, 2-18:1) [mitochondrial membrane] <=> diglyceride (1-16:1, 2-18:1) [cytoplasm] | several | - | - | -
palmitate transport, mitochondrial membrane-cytoplasm | palmitate [mitochondrial membrane] <=> palmitate [cytoplasm] | several | - | - | -
stearate transport, mitochondrial membrane-cytoplasm | stearate [mitochondrial membrane] <=> stearate [cytoplasm] | several | - | - | -
phosphatidylglycerol transport | phosphatidylglycerol backbone [mitochondrial membrane] => phosphatidylglycerol backbone [cytoplasm] | several | - | - | -
cardiolipin transport | cardiolipin backbone [mitochondrial membrane] => cardiolipin backbone [cytoplasm] | several | - | - | -